Lactobacillus sp. 66c (Tjmoutinho/Lactobacillus): Starch and sucrose metabolism
Organism: Lactobacillus equicursoris 66c
10 reactions and 11 genes.
The model file names no subsystems; reactions are grouped by the subsystem or pathway that their identifiers have in BiGG, VMH, KEGG or MetaCyc, so a group may be only a fragment of its pathway.

reaction | equation | compartment | EC | gene rule | PMID
ATP:alpha-D-glucose-1-phosphate adenylyltransferase | ATP + Glucose-1-phosphate <=> PPi + ADPglucose | cytosol | 2.7.7.27 | 872326_._3_._peg_._2071 and 872326_._3_._peg_._2072 | -
alpha,alpha-Trehalose:orthophosphate beta-D-glucosyltransferase | Phosphate + TRHL <=> D-Glucose + beta-D-Glucose 1-phosphate | cytosol | 2.4.1.64 | 872326_._3_._peg_._1920 | -
Maltose:phosphate 1-beta-D-glucosyltransferase | Phosphate + Maltose <=> D-Glucose + beta-D-Glucose 1-phosphate | cytosol | 2.4.1.8 | 872326_._3_._peg_._1920 | -
Maltodextrin glucosidase (maltotriose) | H2O + Amylotriose <=> D-Glucose + Maltose | cytosol | 2.4.1.8, 3.2.1.20 | 872326_._3_._peg_._1922 | -
maltose glucohydrolase | H2O + Maltose => 2 D-Glucose | cytosol | 3.2.1.20 | 872326_._3_._peg_._1922 or 872326_._3_._peg_._1914 | -
beta-D-Glucose 1-phosphate 1,6-phosphomutase | beta-D-Glucose 1-phosphate <=> beta-D-Glucose 6-phosphate | cytosol | 5.4.2.6 | 872326_._3_._peg_._1919 or 872326_._3_._peg_._1919 | -
cellobiose glucohydrolase | H2O + CELB => 2 beta-D-Glucose | cytosol | 3.2.1.21 | 872326_._3_._peg_._413 or 872326_._3_._peg_._415 | -
3-phospho-D-glyceroyl-phosphate:alpha-D-glucose-1-phosphate 6-phosphotransferase | H+ + Glucose-1-phosphate + 1,3-Bisphospho-D-glycerate <=> 3-Phosphoglycerate + alpha-D-glucose-1,6-biphosphate | cytosol | 2.7.1.106 | 872326_._3_._peg_._1839 or 872326_._3_._peg_._2066 | -
Maltose-6'-phosphate 6-phosphoglucohydrolase | H2O + maltose-6-phosphate => D-Glucose + D-glucose-6-phosphate | cytosol | 3.2.1.122 | 872326_._3_._peg_._1498 | -
cellobiose glucohydrolase | H2O + CELB => 2 D-Glucose | cytosol | 3.2.1.21, 3.2.1.74 | 872326_._3_._peg_._413 or 872326_._3_._peg_._415 | -

Genes: 872326_._3_._peg_._1922, 872326_._3_._peg_._1914, 872326_._3_._peg_._2071, 872326_._3_._peg_._2072, 872326_._3_._peg_._1920, 872326_._3_._peg_._413, 872326_._3_._peg_._415, 872326_._3_._peg_._1839, 872326_._3_._peg_._2066, 872326_._3_._peg_._1919, 872326_._3_._peg_._1498